Generic genome-scale metabolic model of Homo sapiens (lalith747/se23ucab012-imat-metabolic-pipeline): Glycerolipid metabolism
Organism: Homo sapiens
76 reactions and 64 genes.

1. glycerol:NADP+ oxidoreductase, EC 1.1.1.1, 1.1.1.2, 1.1.1.21, 1.1.1.72
   glyceraldehyde + H+ + NADPH <=> glycerol + NADP+  (cytosol)
   Genes: AKR1B1 or AKR1A1 or ADH6 or ADH1A or ADH1B or ADH5 or AKR1B10 or ADH4 or ADH1C
   Evidence: PMID 11716357, 6753936, 6815419, 8916913, 9693960

2. D-Glyceraldehyde:NAD+ oxidoreductase, EC 1.2.1.3
   glyceraldehyde + H2O + NAD+ => glycerate + 2 H+ + NADH  (cytosol)
   Genes: ALDH3A2 or ALDH2 or ALDH1B1 or ALDH9A1 or ALDH7A1
   Evidence: PMID 12705826, 170276, 6189823, 6285247, 8155713

3. glycerol:NADP+ oxidoreductase, EC 1.1.1.1, 1.1.1.2, 1.1.1.21, 1.1.1.72
   glycerol + NADP+ => glyceraldehyde + H+ + NADPH  (mitochondria)
   Genes: AKR1B1 or AKR1A1 or ADH6 or ADH1A or ADH5 or AKR1B10 or ADH4 or ADH1C
   Evidence: PMID 11716357, 6753936, 6815419, 8916913, 9693960

4. D-Glyceraldehyde:NAD+ oxidoreductase, EC 1.2.1.3
   glyceraldehyde + H2O + NAD+ => glycerate + 2 H+ + NADH  (mitochondria)
   Genes: ALDH3A2 or ALDH2 or ALDH1B1 or ALDH9A1 or ALDH7A1
   Evidence: PMID 12705826, 170276, 6189823, 6285247, 8155713

5. phosphatidylcholine 2-acylhydrolase, EC 3.1.1.4
   H2O + PC-LD pool => 2-lysolecithin pool + H+ + fatty acid pool  (endoplasmic reticulum)
   Genes: PLA2G10 or PLA2G3 or PLA2G4C or PLA2G4A or PLA2G2D or PLA2G12A or PLA2G5 or PLA2G2F or PLA2G4D or PLB1 or PLA2G4F or PLA2G1B or PLAAT3 or PLA2G6 or PLA2G4E or PLA2G2A or PLA2G2E or PLA2G4B
   Evidence: PMID 11275266, 14744027, 7356635

6. glycerol-3-phosphate 1-O-acyltransferase (lauroyl-CoA), EC 2.3.1.15
   lauroyl-CoA + sn-glycerol-3-phosphate => 1-acylglycerol-3P-laur + CoA  (cytosol)
   Genes: GPAM or GPAT3 or GPAT4 or GPAT2
   Evidence: PMID 12573444, 17170135, 17389595

7. glycerol-3-phosphate 1-O-acyltransferase (sn-glycerol-3-phosphate), EC 2.3.1.15
   sn-glycerol-3-phosphate + tridecanoyl-CoA => 1-acylglycerol-3P-tridec + CoA  (cytosol)
   Genes: GPAM or GPAT3 or GPAT4 or GPAT2
   Evidence: PMID 12573444, 17170135, 17389595

8. glycerol-3-phosphate 1-O-acyltransferase (myristoyl-CoA), EC 2.3.1.15
   myristoyl-CoA + sn-glycerol-3-phosphate => 1-acylglycerol-3P-myrist + CoA  (cytosol)
   Genes: GPAM or GPAT3 or GPAT4 or GPAT2
   Evidence: PMID 12573444, 17170135, 17389595

9. glycerol-3-phosphate 1-O-acyltransferase ((9E)-tetradecenoyl-CoA), EC 2.3.1.15
   (9E)-tetradecenoyl-CoA + sn-glycerol-3-phosphate => 1-acylglycerol-3P-9-tetrade + CoA  (cytosol)
   Genes: GPAM or GPAT3 or GPAT4 or GPAT2
   Evidence: PMID 12573444, 17170135, 17389595

10. glycerol-3-phosphate 1-O-acyltransferase ((7Z)-tetradecenoyl-CoA), EC 2.3.1.15
   (7Z)-tetradecenoyl-CoA + sn-glycerol-3-phosphate => 1-acylglycerol-3P-7-tetrade + CoA  (cytosol)
   Genes: GPAM or GPAT3 or GPAT4 or GPAT2
   Evidence: PMID 12573444, 17170135, 17389595

11. glycerol-3-phosphate 1-O-acyltransferase (5-tetradecenoyl-CoA), EC 2.3.1.15
   5-tetradecenoyl-CoA + sn-glycerol-3-phosphate => 1-acylglycerol-3P-5-tetrade + CoA  (cytosol)
   Genes: GPAM or GPAT3 or GPAT4 or GPAT2
   Evidence: PMID 12573444, 17170135, 17389595

12. glycerol-3-phosphate 1-O-acyltransferase (pentadecanoyl-CoA), EC 2.3.1.15
   pentadecanoyl-CoA + sn-glycerol-3-phosphate => 1-acylglycerol-3P-pentade + CoA  (cytosol)
   Genes: GPAM or GPAT3 or GPAT4 or GPAT2
   Evidence: PMID 12573444, 17170135, 17389595

13. glycerol-3-phosphate 1-O-acyltransferase (palmitoyl-CoA), EC 2.3.1.15
   palmitoyl-CoA + sn-glycerol-3-phosphate => 1-acylglycerol-3P-palm + CoA  (cytosol)
   Genes: GPAM or GPAT3 or GPAT4 or GPAT2
   Evidence: PMID 12573444, 17170135, 17389595

14. glycerol-3-phosphate 1-O-acyltransferase (palmitoleoyl-CoA), EC 2.3.1.15
   palmitoleoyl-CoA + sn-glycerol-3-phosphate => 1-acylglycerol-3P-palmn + CoA  (cytosol)
   Genes: GPAM or GPAT3 or GPAT4 or GPAT2
   Evidence: PMID 12573444, 17170135, 17389595

15. glycerol-3-phosphate 1-O-acyltransferase (7-hexadecenoyl-CoA), EC 2.3.1.15
   7-hexadecenoyl-CoA + sn-glycerol-3-phosphate => 1-acylglycerol-3P-7-hexade + CoA  (cytosol)
   Genes: GPAM or GPAT3 or GPAT4 or GPAT2
   Evidence: PMID 12573444, 17170135, 17389595

16. glycerol-3-phosphate 1-O-acyltransferase (heptadecanoyl-CoA), EC 2.3.1.15
   heptadecanoyl-CoA + sn-glycerol-3-phosphate => 1-acylglycerol-3P-heptade + CoA  (cytosol)
   Genes: GPAM or GPAT3 or GPAT4 or GPAT2
   Evidence: PMID 12573444, 17170135, 17389595

17. glycerol-3-phosphate 1-O-acyltransferase ((10Z)-heptadecenoyl-CoA), EC 2.3.1.15
   (10Z)-heptadecenoyl-CoA + sn-glycerol-3-phosphate => 1-acylglycerol-3P-10-heptade + CoA  (cytosol)
   Genes: GPAM or GPAT3 or GPAT4 or GPAT2
   Evidence: PMID 12573444, 17170135, 17389595

18. glycerol-3-phosphate 1-O-acyltransferase (9-heptadecenoyl-CoA), EC 2.3.1.15
   9-heptadecenoyl-CoA + sn-glycerol-3-phosphate => 1-acylglycerol-3P-9-heptade + CoA  (cytosol)
   Genes: GPAM or GPAT3 or GPAT4 or GPAT2
   Evidence: PMID 12573444, 17170135, 17389595

19. glycerol-3-phosphate 1-O-acyltransferase (sn-glycerol-3-phosphate), EC 2.3.1.15
   sn-glycerol-3-phosphate + stearoyl-CoA => 1-acylglycerol-3P-stea + CoA  (cytosol)
   Genes: GPAM or GPAT3 or GPAT4 or GPAT2
   Evidence: PMID 12573444, 17170135, 17389595

20. glycerol-3-phosphate 1-O-acyltransferase ((13Z)-octadecenoyl-CoA), EC 2.3.1.15
   (13Z)-octadecenoyl-CoA + sn-glycerol-3-phosphate => 1-acylglycerol-3P-13-octade + CoA  (cytosol)
   Genes: GPAM or GPAT3 or GPAT4 or GPAT2
   Evidence: PMID 12573444, 17170135, 17389595

21. glycerol-3-phosphate 1-O-acyltransferase (cis-vaccenoyl-CoA), EC 2.3.1.15
   cis-vaccenoyl-CoA + sn-glycerol-3-phosphate => 1-acylglycerol-3P-cis-vac + CoA  (cytosol)
   Genes: GPAM or GPAT3 or GPAT4 or GPAT2
   Evidence: PMID 12573444, 17170135, 17389595

22. glycerol-3-phosphate 1-O-acyltransferase (oleoyl-CoA), EC 2.3.1.15
   oleoyl-CoA + sn-glycerol-3-phosphate => 1-acylglycerol-3P-ol + CoA  (cytosol)
   Genes: GPAM or GPAT3 or GPAT4 or GPAT2
   Evidence: PMID 12573444, 17170135, 17389595

23. glycerol-3-phosphate 1-O-acyltransferase ((9E)-octadecenoyl-CoA), EC 2.3.1.15
   (9E)-octadecenoyl-CoA + sn-glycerol-3-phosphate => 1-acylglycerol-3P-9-octade + CoA  (cytosol)
   Genes: GPAM or GPAT3 or GPAT4 or GPAT2
   Evidence: PMID 12573444, 17170135, 17389595

24. glycerol-3-phosphate 1-O-acyltransferase ((7Z)-octadecenoyl-CoA), EC 2.3.1.15
   (7Z)-octadecenoyl-CoA + sn-glycerol-3-phosphate => 1-acylglycerol-3P-7-octade + CoA  (cytosol)
   Genes: GPAM or GPAT3 or GPAT4 or GPAT2
   Evidence: PMID 12573444, 17170135, 17389595

25. glycerol-3-phosphate 1-O-acyltransferase ((6Z,9Z)-octadecadienoyl-CoA), EC 2.3.1.15
   (6Z,9Z)-octadecadienoyl-CoA + sn-glycerol-3-phosphate => 1-acylglycerol-3P-6,9-octa + CoA  (cytosol)
   Genes: GPAM or GPAT3 or GPAT4 or GPAT2
   Evidence: PMID 12573444, 17170135, 17389595

26. glycerol-3-phosphate 1-O-acyltransferase (nonadecanoyl-CoA), EC 2.3.1.15
   nonadecanoyl-CoA + sn-glycerol-3-phosphate => 1-acylglycerol-3P-nanode + CoA  (cytosol)
   Genes: GPAM or GPAT3 or GPAT4 or GPAT2

27. glycerol-3-phosphate 1-O-acyltransferase (eicosanoyl-CoA), EC 2.3.1.15
   eicosanoyl-CoA + sn-glycerol-3-phosphate => 1-acylglycerol-3P-eico + CoA  (cytosol)
   Genes: GPAM or GPAT3 or GPAT4 or GPAT2
   Evidence: PMID 12573444, 17170135, 17389595

28. glycerol-3-phosphate 1-O-acyltransferase ((13Z)-eicosenoyl-CoA), EC 2.3.1.15
   (13Z)-eicosenoyl-CoA + sn-glycerol-3-phosphate => 1-acylglycerol-3P-13-eicose + CoA  (cytosol)
   Genes: GPAM or GPAT3 or GPAT4 or GPAT2
   Evidence: PMID 12573444, 17170135, 17389595

29. glycerol-3-phosphate 1-O-acyltransferase ((11Z)-eicosenoyl-CoA), EC 2.3.1.15
   (11Z)-eicosenoyl-CoA + sn-glycerol-3-phosphate => 1-acylglycerol-3P-11-eico + CoA  (cytosol)
   Genes: GPAM or GPAT3 or GPAT4 or GPAT2
   Evidence: PMID 12573444, 17170135, 17389595

30. glycerol-3-phosphate 1-O-acyltransferase (9-eicosenoyl-CoA), EC 2.3.1.15
   9-eicosenoyl-CoA + sn-glycerol-3-phosphate => 1-acylglycerol-3P-9-eicose + CoA  (cytosol)
   Genes: GPAM or GPAT3 or GPAT4 or GPAT2
   Evidence: PMID 12573444, 17170135, 17389595

31. glycerol-3-phosphate 1-O-acyltransferase ((8Z,11Z)-eicosadienoyl-CoA), EC 2.3.1.15
   (8Z,11Z)-eicosadienoyl-CoA + sn-glycerol-3-phosphate => 1-acylglycerol-3P-8,11-eico + CoA  (cytosol)
   Genes: GPAM or GPAT3 or GPAT4 or GPAT2
   Evidence: PMID 12573444, 17170135, 17389595

32. glycerol-3-phosphate 1-O-acyltransferase ((5Z,8Z,11Z)-eicosatrienoyl-CoA), EC 2.3.1.15
   (5Z,8Z,11Z)-eicosatrienoyl-CoA + sn-glycerol-3-phosphate => 1-acylglycerol-3P-5,8,11-eico + CoA  (cytosol)
   Genes: GPAM or GPAT3 or GPAT4 or GPAT2
   Evidence: PMID 12573444, 17170135, 17389595

33. glycerol-3-phosphate 1-O-acyltransferase (heneicosanoyl-CoA), EC 2.3.1.15
   heneicosanoyl-CoA + sn-glycerol-3-phosphate => 1-acylglycerol-3P-heneico + CoA  (cytosol)
   Genes: GPAM or GPAT3 or GPAT4 or GPAT2

34. glycerol-3-phosphate 1-O-acyltransferase (docosanoyl-CoA), EC 2.3.1.15
   docosanoyl-CoA + sn-glycerol-3-phosphate => 1-acylglycerol-3P-docosa + CoA  (cytosol)
   Genes: GPAM or GPAT3 or GPAT4 or GPAT2
   Evidence: PMID 12573444, 17170135, 17389595

35. glycerol-3-phosphate 1-O-acyltransferase ((13Z)-docosenoyl-CoA), EC 2.3.1.15
   (13Z)-docosenoyl-CoA + sn-glycerol-3-phosphate => 1-acylglycerol-3P-13-docose + CoA  (cytosol)
   Genes: GPAM or GPAT3 or GPAT4 or GPAT2
   Evidence: PMID 12573444, 17170135, 17389595

36. glycerol-3-phosphate 1-O-acyltransferase ((11Z)-docosenoyl-CoA), EC 2.3.1.15
   (11Z)-docosenoyl-CoA + sn-glycerol-3-phosphate => 1-acylglycerol-3P-11-docose + CoA  (cytosol)
   Genes: GPAM or GPAT3 or GPAT4 or GPAT2
   Evidence: PMID 12573444, 17170135, 17389595

37. glycerol-3-phosphate 1-O-acyltransferase (sn-glycerol-3-phosphate), EC 2.3.1.15
   sn-glycerol-3-phosphate + tricosanoyl-CoA => 1-acylglycerol-3P-trico + CoA  (cytosol)
   Genes: GPAM or GPAT3 or GPAT4 or GPAT2
   Evidence: PMID 12573444, 17170135, 17389595

38. glycerol-3-phosphate 1-O-acyltransferase (sn-glycerol-3-phosphate), EC 2.3.1.15
   sn-glycerol-3-phosphate + tetracosanoyl-CoA => 1-acylglycerol-3P-tetraco + CoA  (cytosol)
   Genes: GPAM or GPAT3 or GPAT4 or GPAT2
   Evidence: PMID 12573444, 17170135, 17389595

39. glycerol-3-phosphate 1-O-acyltransferase ((15Z)-tetracosenoyl-CoA), EC 2.3.1.15
   (15Z)-tetracosenoyl-CoA + sn-glycerol-3-phosphate => 1-acylglycerol-3P-15-tetra + CoA  (cytosol)
   Genes: GPAM or GPAT3 or GPAT4 or GPAT2
   Evidence: PMID 12573444, 17170135, 17389595

40. glycerol-3-phosphate 1-O-acyltransferase (hexacosanoyl-CoA), EC 2.3.1.15
   hexacosanoyl-CoA + sn-glycerol-3-phosphate => 1-acylglycerol-3P-hexacosa + CoA  (cytosol)
   Genes: GPAM or GPAT3 or GPAT4 or GPAT2
   Evidence: PMID 12573444, 17170135, 17389595

41. glycerol-3-phosphate 1-O-acyltransferase (hexacosenoyl-CoA), EC 2.3.1.15
   hexacosenoyl-CoA + sn-glycerol-3-phosphate => 1-acylglycerol-3P-hexecose + CoA  (cytosol)
   Genes: GPAM or GPAT3 or GPAT4 or GPAT2
   Evidence: PMID 12573444, 17170135, 17389595

42. glycerol-3-phosphate 1-O-acyltransferase (linolenoyl-CoA), EC 2.3.1.15
   linolenoyl-CoA + sn-glycerol-3-phosphate => 1-acylglycerol-3P-linolen + CoA  (cytosol)
   Genes: GPAM or GPAT3 or GPAT4 or GPAT2
   Evidence: PMID 12573444, 17170135, 17389595

43. glycerol-3-phosphate acyltransferase, EC 2.3.1.15
   (6Z,9Z,12Z,15Z)-octadecatetraenoyl-CoA + sn-glycerol-3-phosphate => 1-acylglycerol-3P-6,9,12,15-octa + CoA  (cytosol)
   Genes: GPAM or GPAT3 or GPAT4 or GPAT2
   Evidence: PMID 12573444, 17170135, 17389595

44. glycerol-3-phosphate 1-O-acyltransferase ((8Z,11Z,14Z,17Z)-eicosatetraenoyl-CoA), EC 2.3.1.15
   (8Z,11Z,14Z,17Z)-eicosatetraenoyl-CoA + sn-glycerol-3-phosphate => 1-acylglycerol-3P-8,11,14,17-eico + CoA  (cytosol)
   Genes: GPAM or GPAT3 or GPAT4 or GPAT2
   Evidence: PMID 12573444, 17170135, 17389595

45. glycerol-3-phosphate acyltransferase, EC 2.3.1.15
   (5Z,8Z,11Z,14Z,17Z)-eicosapentaenoyl-CoA + sn-glycerol-3-phosphate => 1-acylglycerol-3P-5,8,11,14,17-eico + CoA  (cytosol)
   Genes: GPAM or GPAT3 or GPAT4 or GPAT2
   Evidence: PMID 12573444, 17170135, 17389595

46. glycerol-3-phosphate acyltransferase, EC 2.3.1.15
   (7Z,10Z,13Z,16Z,19Z)-docosapentaenoyl-CoA + sn-glycerol-3-phosphate => 1-acylglycerol-3P-7,10,13,16,19-docosa + CoA  (cytosol)
   Genes: GPAM or GPAT3 or GPAT4 or GPAT2
   Evidence: PMID 12573444, 17170135, 17389595

47. glycerol-3-phosphate acyltransferase ((9Z,12Z,15Z,18Z,21Z)...), EC 2.3.1.15
   (9Z,12Z,15Z,18Z,21Z)-tetracosapentaenoyl-CoA + sn-glycerol-3-phosphate => 1-acylglycerol-3P-9,12,15,18,21-tetra + CoA  (cytosol)
   Genes: GPAM or GPAT3 or GPAT4 or GPAT2
   Evidence: PMID 12573444, 17170135, 17389595

48. glycerol-3-phosphate acyltransferase, EC 2.3.1.15
   (6Z,9Z,12Z,15Z,18Z,21Z)-tetracosahexaenoyl-CoA + sn-glycerol-3-phosphate => 1-acylglycerol-3P-6,9,12,15,18,21-tetra + CoA  (cytosol)
   Genes: GPAM or GPAT3 or GPAT4 or GPAT2
   Evidence: PMID 12573444, 17170135, 17389595

49. glycerol-3-phosphate acyltransferase, EC 2.3.1.15
   (4Z,7Z,10Z,13Z,16Z,19Z)-docosahexaenoyl-CoA + sn-glycerol-3-phosphate => 1-acylglycerol-3P-4,7,10,13,16,19-doco + CoA  (cytosol)
   Genes: GPAM or GPAT3 or GPAT4 or GPAT2
   Evidence: PMID 12573444, 17170135, 17389595

50. glycerol-3-phosphate 1-O-acyltransferase ((11Z,14Z,17Z)-eicosatrienoyl-CoA), EC 2.3.1.15
   (11Z,14Z,17Z)-eicosatrienoyl-CoA + sn-glycerol-3-phosphate => 1-acylglycerol-3P-11,14,17-eico + CoA  (cytosol)
   Genes: GPAM or GPAT3 or GPAT4 or GPAT2
   Evidence: PMID 12573444, 17170135, 17389595

51. glycerol-3-phosphate 1-O-acyltransferase (13,16,19-docosatrienoyl-CoA), EC 2.3.1.15
   13,16,19-docosatrienoyl-CoA + sn-glycerol-3-phosphate => 1-acylglycerol-3P-13,16,19-doco + CoA  (cytosol)
   Genes: GPAM or GPAT3 or GPAT4 or GPAT2
   Evidence: PMID 12573444, 17170135, 17389595

52. glycerol-3-phosphate 1-O-acyltransferase (10,13,16,19-docosatetraenoyl-CoA), EC 2.3.1.15
   10,13,16,19-docosatetraenoyl-CoA + sn-glycerol-3-phosphate => 1-acylglycerol-3P-10,13,16,19-doco + CoA  (cytosol)
   Genes: GPAM or GPAT3 or GPAT4 or GPAT2
   Evidence: PMID 12573444, 17170135, 17389595

53. glycerol-3-phosphate 1-O-acyltransferase (12,15,18,21-tetracosatetraenoyl-CoA), EC 2.3.1.15
   12,15,18,21-tetracosatetraenoyl-CoA + sn-glycerol-3-phosphate => 1-acylglycerol-3P-12,15,18,21-tetra + CoA  (cytosol)
   Genes: GPAM or GPAT3 or GPAT4 or GPAT2
   Evidence: PMID 12573444, 17170135, 17389595

54. glycerol-3-phosphate 1-O-acyltransferase (linoleoyl-CoA), EC 2.3.1.15
   linoleoyl-CoA + sn-glycerol-3-phosphate => 1-acylglycerol-3P-lin + CoA  (cytosol)
   Genes: GPAM or GPAT3 or GPAT4 or GPAT2
   Evidence: PMID 12573444, 17170135, 17389595

55. glycerol-3-phosphate 1-O-acyltransferase (gamma-linolenoyl-CoA), EC 2.3.1.15
   gamma-linolenoyl-CoA + sn-glycerol-3-phosphate => 1-acylglycerol-3P-gamma-lin + CoA  (cytosol)
   Genes: GPAM or GPAT3 or GPAT4 or GPAT2
   Evidence: PMID 12573444, 17170135, 17389595

56. glycerol-3-phosphate 1-O-acyltransferase (dihomo-gamma-linolenoyl-CoA), EC 2.3.1.15
   dihomo-gamma-linolenoyl-CoA + sn-glycerol-3-phosphate => 1-acylglycerol-3P-dihomo-gamma + CoA  (cytosol)
   Genes: GPAM or GPAT3 or GPAT4 or GPAT2
   Evidence: PMID 12573444, 17170135, 17389595

57. glycerol-3-phosphate 1-O-acyltransferase (arachidonyl-CoA), EC 2.3.1.15
   arachidonoyl-CoA + sn-glycerol-3-phosphate => 1-acylglycerol-3P-arach + CoA  (cytosol)
   Genes: GPAM or GPAT3 or GPAT4 or GPAT2
   Evidence: PMID 12573444, 17170135, 17389595

58. glycerol-3-phosphate 1-O-acyltransferase ((7Z,10Z,13Z,16Z)-docosatetraenoyl-CoA), EC 2.3.1.15
   (7Z,10Z,13Z,16Z)-docosatetraenoyl-CoA + sn-glycerol-3-phosphate => 1-acylglycerol-3P-7,10,13,16-docosa + CoA  (cytosol)
   Genes: GPAM or GPAT3 or GPAT4 or GPAT2
   Evidence: PMID 12573444, 17170135, 17389595

59. glycerol-3-phosphate acyltransferase, EC 2.3.1.15
   (9Z,12Z,15Z,18Z)-tetracosatetraenoyl-CoA + sn-glycerol-3-phosphate => 1-acylglycerol-3P-9,12,15,18-tetraco + CoA  (cytosol)
   Genes: GPAM or GPAT3 or GPAT4 or GPAT2
   Evidence: PMID 12573444, 17170135, 17389595

60. glycerol-3-phosphate acyltransferase, EC 2.3.1.15
   (6Z,9Z,12Z,15Z,18Z)-tetracosapentaenoyl-CoA + sn-glycerol-3-phosphate => 1-acylglycerol-3P-6,9,12,15,18-tetraco + CoA  (cytosol)
   Genes: GPAM or GPAT3 or GPAT4 or GPAT2
   Evidence: PMID 12573444, 17170135, 17389595

61. glycerol-3-phosphate acyltransferase, EC 2.3.1.15
   (4Z,7Z,10Z,13Z,16Z)-docosapentaenoyl-CoA + sn-glycerol-3-phosphate => 1-acylglycerol-3P-4,7,10,13,16-docosa + CoA  (cytosol)
   Genes: GPAM or GPAT3 or GPAT4 or GPAT2
   Evidence: PMID 12573444, 17170135, 17389595

62. glycerol-3-phosphate 1-O-acyltransferase ((11Z,14Z)-eicosadienoyl-CoA), EC 2.3.1.15
   (11Z,14Z)-eicosadienoyl-CoA + sn-glycerol-3-phosphate => 1-acylglycerol-3P-11,14-eicosa + CoA  (cytosol)
   Genes: GPAM or GPAT3 or GPAT4 or GPAT2
   Evidence: PMID 12573444, 17170135, 17389595

63. glycerol-3-phosphate 1-O-acyltransferase ((13Z,16Z)-docosadienoyl-CoA), EC 2.3.1.15
   (13Z,16Z)-docosadienoyl-CoA + sn-glycerol-3-phosphate => 1-acylglycerol-3P-13,16-docosa + CoA  (cytosol)
   Genes: GPAM or GPAT3 or GPAT4 or GPAT2
   Evidence: PMID 12573444, 17170135, 17389595

64. glycerol-3-phosphate 1-O-acyltransferase (10,13,16-docosatrienoyl-CoA), EC 2.3.1.15
   10,13,16-docosatrienoyl-CoA + sn-glycerol-3-phosphate => 1-acylglycerol-3P-10,13,16-docosa + CoA  (cytosol)
   Genes: GPAM or GPAT3 or GPAT4 or GPAT2
   Evidence: PMID 12573444, 17170135, 17389595

65. ATP:acylglycerol 3-phosphotransferase, EC 2.7.1.94
   1-acylglycerol-LD-TG1 pool + ATP => ADP + H+ + 1-acylglycerol-3P pool  (cytosol)
   Genes: AGK

66. acyl-CoA:1-acyl-sn-glycerol-3-phosphate 2-O-acyltransferase, EC 2.3.1.51
   1-acylglycerol-3P pool + acyl-CoA pool => CoA + phosphatidate-LD-TAG pool  (cytosol)
   Genes: ABHD5 or AGPAT4 or MBOAT2 or AGPAT5 or AGPAT3 or AGPAT2 or MBOAT1 or LCLAT1 or AGPAT1
   Evidence: PMID 16620771

67. 1,2-diacyl-sn-glycerol 3-phosphate phosphohydrolase, EC 3.1.3.4
   H2O + phosphatidate-LD-TAG pool => 1,2-diacylglycerol-LD-TAG pool + Pi  (cytosol)
   Genes: PLPP1 or LPIN2 or PLPPR2 or PLPPR4 or PLPPR3 or LPIN3 or LPIN1 or PLPP2 or PLPP5 or PLPP3 or PLPP4
   Evidence: PMID 15258914, 8403799

68. ATP:acylglycerol 3-phosphotransferase, EC 2.7.1.94
   1-acylglycerol-LD-PC pool + ATP => ADP + H+ + 1-acylglycerol-3P pool  (cytosol)
   Genes: AGK

69. ATP:acylglycerol 3-phosphotransferase, EC 2.7.1.94
   1-acylglycerol-LD-PE pool + ATP => ADP + H+ + 1-acylglycerol-3P pool  (cytosol)
   Genes: AGK

70. ATP:acylglycerol 3-phosphotransferase, EC 2.7.1.94
   1-acylglycerol-LD-PS pool + ATP => ADP + H+ + 1-acylglycerol-3P pool  (cytosol)
   Genes: AGK

71. ATP:acylglycerol 3-phosphotransferase, EC 2.7.1.94
   1-acylglycerol-LD-PI pool + ATP => ADP + H+ + 1-acylglycerol-3P pool  (cytosol)
   Genes: AGK

72. ATP:acylglycerol 3-phosphotransferase, EC 2.7.1.94
   1-acylglycerol-LD-SM pool + ATP => ADP + H+ + 1-acylglycerol-3P pool  (cytosol)
   Genes: AGK

73. ethanolamine-phosphate phosphate-lyase (deaminating, EC 4.2.3.2
   ethanolamine-phosphate + H2O => acetaldehyde + H+ + NH3 + Pi  (cytosol)
   Genes: ETNPPL
   Evidence: PMID 5498429

74. Glycerone phosphate phosphohydrolase, EC 3.1.3.1
   DHAP + H2O <=> glycerone + Pi  (extracellular)
   Genes: ALPL or ALPP or ALPG or ALPI
   Evidence: PMID 1730777, 3042787

75. phosphatidylcholine 2-acylhydrolase, EC 3.1.1.4
   H2O + PC-LD pool => 2-lysolecithin pool + H+ + fatty acid pool  (lysosome)
   Genes: PLA2G10 or PLA2G3 or PLA2G4C or PLA2G4A or PLA2G2D or PLA2G12A or PLA2G5 or PLA2G2F or PLA2G4D or PLB1 or PLA2G4F or PLA2G1B or PLAAT3 or PLA2G6 or PLA2G4E or PLA2G2A or PLA2G2E or PLA2G4B
   Evidence: PMID 11275266, 14744027, 7356635

76. CDPethanolamine:1-alkyl-2-acylglycerol ethanolaminephosphotransferase, EC 2.7.8.1
   1-alkyl-2-acylglycerol + CDP-ethanolamine => 1-alkyl-2-acylglycerophosphoethanolamine + CMP + H+  (cytosol)
   Genes: CEPT1 or SELENOI